Xenobiotics metabolism in Campylobacter coli LMG 9854
Subsystem of AGORA2 Campylobacter coli LMG 9854, a genome-scale metabolic model of Campylobacter coli LMG 9854, version 2.01. It holds 25 reactions and 16 genes.

- Aldophosphamide + H+ + NADH <-> Alcophosphamide + NAD+ in the cytosol. alcophosphamide:NAD+ oxidoreductase, encoded by CCO75_RS06700.
- H2O + NAD+ + o-Formylbenzoic acid <-> 2 H+ + NADH + Phthalate in the cytosol. 2-carboxybenzaldehyde dehydrogenase, encoded by WP_002804984.1 or CCO75_RS02875.
- 6-Oxohexanoate + H+ <-> Cyclohexan-1,2-dione + H2O in the cytosol. cyclohexane-1,2-dione acylhydrolase (decyclizing), encoded by WP_002779271.1.
- cis-3-Chloro-2-propene-1-ol + NAD+ <-> cis-3-Chloroallyl aldehyde + H+ + NADH in the cytosol. cis-3-Chloro-2-propene-1-ol:NAD+ oxidoreductase, encoded by CCO75_RS06700.
- 5,6-Dihydro-5-fluorouracil + H2O <-> alpha-Fluoro-beta-ureidopropionic acid + H+ in the cytosol. 5,6-dihydro-5-fluorouracil amidohydrolase, encoded by CCO75_RS08615.
- 5-Deoxy-5-fluorocytidine + H2O + H+ <-> 5-Deoxy-5-fluorouridine + Ammonium in the cytosol. 5-deoxy-5-fluorocytidine aminohydrolase, encoded by CCO75_RS04870.
- formaldehyde + Mycothiol + NAD+ <-> H+ + NADH + S-Formylmycothiol in the cytosol. formaldehyde:NAD+ oxidoreductase (mycothiol-formylating), encoded by WP_002804984.1 or CCO75_RS02875.
- 5-Fluorodeoxyuridine + ATP <-> 5-Fluorodeoxyuridine monophosphate + ADP in the cytosol. ATP:5-fluorodeoxyuridine 5-phosphotransferase, encoded by WP_002781598.1.
- 5-Fluorouracil + H+ + 5-Phospho-alpha-D-ribose 1-diphosphate <-> 5-Fluorouridine monophosphate + Diphosphate in the cytosol. 5-fluorouridine monophosphate:diphosphate phospho-alpha-D-ribosyl-transferase, encoded by WP_002828425.1 or CCO75_RS04060.
- ATP + Guanidinoethyl methyl phosphate <-> ADP + H+ + N-Phosphoguanidinoethyl methyl phosphate in the cytosol. ATP:guanidinoethyyl-methyl-phosphate phosphotransferase, encoded by CCO75_RS05200.
- Chloral Hydrate + H+ + NADH -> Trichloroethanol + H2O + NAD+ in the cytosol. Trichloroethanol:NAD+ Oxidoreductase (EC 1.1.1.1), encoded by CCO75_RS06700.
- 2-Hydroxy-4-hydroxymethyl-benzaldehyde + H2O + NAD+ <-> 4-Hydroxymethylsalicylate + 2 H+ + NADH in the cytosol. 4-Hydroxymethylsalicylaldehyde: NAD+ Oxidoreductase, encoded by CCO75_RS02875 or WP_002804984.1.
- 1-Hydroxy-2-naphthaldehyde + H2O + NAD+ <-> 1-Hydroxy-2-naphthoate + 2 H+ + NADH in the cytosol. 1-Hydroxy-2-naphthaldehyde: NAD+ Oxidoreductase, encoded by WP_002804984.1 or CCO75_RS02875.
- 4-Hydroxy-5-phenyltetrahydro-1,3-oxazin-2-one + NAD+ <-> 5-Phenyl-1,3-oxazinane-2,4-dione + H+ + NADH in the cytosol. 4-hydroxy-5-phenyltetrahydro-1,3-oxazin-2-one:NAD+ oxidoreductase, encoded by CCO75_RS06700.
- ATP + Deoxy-5-methylcytidylate <-> 5-Methyldeoxycytidine diphosphate + ADP in the cytosol. ATP:5-methyldeoxycytidine-5-phosphate phosphotransferase, encoded by pyrH [WP_002776232.1].
- H2O + 2-Hydroxy-3-methylbenzaldehyde + NAD+ <-> 3-Methylsalicylate + 2 H+ + NADH in the cytosol. 3-Methylsalicylaldehyde: NAD+ Oxidoreductase, encoded by WP_002804984.1 or CCO75_RS02875.
- 1-Naphthaldehyde + H2O + NAD+ <-> alpha-Naphthoic acid + 2 H+ + NADH in the cytosol. 1-Naphthaldehyde: NAD+ Oxidoreductase, encoded by CCO75_RS02875 or WP_002804984.1.
- 2-Naphthaldehyde + H2O + NAD+ <-> beta-Naphthoic acid + 2 H+ + NADH in the cytosol. 2-Naphthaldehyde: NAD+ Oxidoreductase, encoded by CCO75_RS02875 or WP_002804984.1.
- H2O + Penicillin <-> H+ + Penicilloic acid in the cytosol. Penicillin hydrolase, encoded by CCO75_RS08615.
- H2O + Pentanamide <-> Valeric Acid + Ammonium in the cytosol. Pentanamide amidohydrolase, encoded by FOC43_RS08495 [WP_002790390.1] or pxpB [WP_002787656.1].
- H2O + Penicillin G -> Benzylpenicilloic acid + H+ in the cytosol. Penicillin G Hydrolase, encoded by CCO75_RS08615.
- 2-Phenyl-1,3-propanediol monocarbamate + NAD+ <-> 3-Carbamoyl-2-phenylpropionaldehyde + H+ + NADH in the cytosol. 2-phenyl-1,3-propanediol monocarbamate:NAD+ oxidoreductase, encoded by CCO75_RS06700.
- NAD+ + trans-3-Chloro-2-propene-1-ol <-> H+ + NADH + trans-3-Chloroallyl aldehyde in the cytosol. trans-3-Chloro-2-propene-1-ol:NAD+ oxidoreductase, encoded by CCO75_RS06700.
- 6-Thioinosine 5-monophosphate + H2O + NAD+ <-> 6-Thioxanthine 5-monophosphate + H+ + NADH in the cytosol. 6-thioinosine 5-monophosphate:NAD+ oxidoreductase, encoded by WP_002786377.1.
- ATP + Viomycin <-> ADP + H+ + O-Phosphoviomycin in the cytosol. ATP:viomycin O-phosphotransferase, encoded by CCO75_RS00945 or FOC43_RS06245 [WP_002778018.1].

Genes: CCO75_RS06700, WP_002804984.1, CCO75_RS02875, WP_002779271.1, CCO75_RS08615, CCO75_RS04870, WP_002781598.1, WP_002828425.1, CCO75_RS04060, CCO75_RS05200, pyrH, FOC43_RS08495, pxpB, WP_002786377.1, CCO75_RS00945, FOC43_RS06245